Lactobacillus crispatus strain VMC3 (Tjmoutinho/Lactobacillus): Drug metabolism - cytochrome P450
Organism: Lactobacillus crispatus
3 reactions and 1 gene.
The model file names no subsystems; reactions are grouped by the subsystem or pathway that their identifiers have in BiGG, VMH, KEGG or MetaCyc, so a group may be only a fragment of its pathway.

- NAD + 4-Hydroxy-5-phenyltetrahydro-1,3-oxazin-2-one ⇌ NADH + H+ + 5-Phenyl-1,3-oxazinane-2,4-dione in the cytosol. 4-hydroxy-5-phenyltetrahydro-1,3-oxazin-2-one:NAD+ oxidoreductase (EC 1.1.1.1), encoded by 47770_._28_._peg_._1050.
- NADH + H+ + Aldophosphamide ⇌ NAD + Alcophosphamide in the cytosol. alcophosphamide:NAD+ oxidoreductase (EC 1.1.1.1), encoded by 47770_._28_._peg_._1050.
- NAD + 2-Phenyl-1,3-propanediol monocarbamate ⇌ NADH + H+ + 3-Carbamoyl-2-phenylpropionaldehyde in the cytosol. 2-phenyl-1,3-propanediol monocarbamate:NAD+ oxidoreductase (EC 1.1.1.1), encoded by 47770_._28_._peg_._1050.